Phosphatidylcholine Biosynthesis PC(20:1(13Z)/20:1(13Z)) (SMP0063890, PW064898)

Organism: Arabidopsis thaliana
Category: Metabolite Pathway / Metabolic

Summary:
Phosphatidylcholines (PC) are a class of phospholipids that incorporate a phosphocholine headgroup into a diacylglycerol backbone. They are the most abundant phospholipid in eukaryotic cell membranes and has both structural and signalling roles. In eukaryotes, there exist two phosphatidylcholine biosynthesis pathways: the Kennedy pathway and the methylation pathway. The Kennedy pathway begins with the direct phosphorylation of free choline into phosphocholine followed by conversion into CDP-choline and subsequently phosphatidylcholine. It is the major synthesis route in animals. The methylation pathway involves the 3 successive methylations of phosphoethanolamine to form phosphocholine which is then funnelled into the Kennedy pathway to make phosphatidylcholine. In plants, phosphatidylcholine biosynthesis is implemented using a mix between the two pathways. An alternative of the methylation pathway uses phosphatidylethanolamine as a starting compound, but no enzyme has been found in Arabidopsis to catalyze the first methylation to form phosphatidyl-N-methylethanolamine. Many enzymes involved in this pathway are localized to the cell membrane but are not drawn as such for clarity. Instead, they are indicated with a dark green colour and appear to be free floating in the cytosol. The first reaction of the Kennedy pathway involves the membrane-localized enzyme choline/ethanolamine kinase catalyzing the conversion of choline into phosphocholine. Second, choline-phosphate cytidylyltransferase catalyzes the conversion of phosphocholine to CDP-choline. Last, choline/ethanolaminephosphotransferase, localized to the cell membrane, catalyzes phosphatidylcholine biosynthesis from CDP-choline. It requires either magnesium or manganese ions as cofactors. Note that phosphatidylcholine can be converted to either phosphocholine by a non-specific phospholipase or converted to choline by phospholipase D. Phosphocholine can also be converted to choline via phosphoethanolamine/phosphocholine phosphatase. The methylation pathway begins with serine decarboxylase catalyzing the biosynthesis of ethanolamine from serine. It requires pyridoxal 5'-phosphate as a cofactor. Next, choline/ethanolamine kinase, localized to the cell membrane, catalyzes the conversion of ethanolamine to phosphoethanolamine. Phosphoethanolamine N-methyltransferase (PEAMT), located in the cytosol, then catalyzes three sequential N-methylation steps to convert phosphoethanolamine to phosphocholine. PEAMT uses S-adenosyl-L-methionine as a methyl donor. Phosphocholine then enters the Kennedy pathway. Alternatively, in a subpathway parallel to the Kennedy pathway, phosphoethanolamine can be converted into phosphatidylethanolamine. Phosphatidylethanolamine is also synthesized from phosphatidylserine in the endoplasmic reticulum by phosphatidylserine decarboxylase. Note that phosphatidylethanolamine can be converted to either phosphoethanolamine by a non-specific phospholipase or converted to ethanolamine by phospholipase D. The two methylated intermediates N-methylethanolamine phosphate and N-dimethylethanolamine phosphate can also undergo reactions parallel to the Kennedy pathway to form the methylated intermediates of phosphatidylethanolamine (otherwise catalyzed by phosphatidyl-N-methylethanolamine N-methyltransferase, localized to the endoplasmic reticulum membrane, to form phosphatidylcholine).

Proteins:
choline-phosphate cytidylyltransferase 1 (CCT1, Q9ZV56); choline/ethanolamine kinase (CK1, Q9M9H6); serine decarboxylase (EMB1075, Q9MA74); phosphoethanolamine/phosphocholine phosphatase (PEPC1, Q9FZ62); phosphoethanolamine N-methyltransferase 1 (XPL1, Q9FR44); phospholipase D alpha (PLDALPHA1, Q38882); phosphatidyl-N-methylethanolamine N-methyltransferase (PLMT, Q9SAH5); phosphatidylserine decarboxylase proenzyme 3 (PSD3, A4GNA8); non-specific phospholipase C4 (NPC4, Q9SRQ7); choline/ethanolaminephosphotransferase 1 (AAPT1, O82567); ethanolamine-phosphate cytidylyltransferase (PECT1, Q9ZVI9)

Metabolites:
Adenosine diphosphate; Adenosine triphosphate; CDP-Choline; CDP-Ethanolamine; CDP-N-dimethylethanolamine; CDP-N-methylethanolamine; Carbon dioxide; Choline; Cytidine monophosphate; Cytidine triphosphate; DG(20:1(13Z)/20:1(13Z)/0:0); Ethanolamine; Hydrogen Ion; L-Serine; N-dimethylethanolamine phosphate; N-methylethanolamine phosphate; O-Phosphoethanolamine; PA(20:1(13Z)/20:1(13Z)); PC(20:1(13Z)/20:1(13Z)); PE(20:1(13Z)/20:1(13Z)); PE-NMe(20:1(13Z)/20:1(13Z)); PE-NMe2(20:1(13Z)/20:1(13Z)); PS(20:1(13Z)/20:1(13Z)); Phosphorylcholine; Pyrophosphate; S-Adenosylhomocysteine; S-Adenosylmethionine; Water

Steps:
1. PS(20:1(13Z)/20:1(13Z)) => Carbon dioxide + PE(20:1(13Z)/20:1(13Z)); enzyme: phosphatidylserine decarboxylase proenzyme 3 (PSD3)
2. Transport: PE(20:1(13Z)/20:1(13Z)) [Endoplasmic Reticulum] => PE(20:1(13Z)/20:1(13Z)) [Cytoplasm]
3. Water + PE(20:1(13Z)/20:1(13Z)) => Ethanolamine + PA(20:1(13Z)/20:1(13Z)); enzyme: phospholipase D alpha (PLDALPHA1)
4. Ethanolamine + Adenosine triphosphate => Adenosine diphosphate + Hydrogen Ion + O-Phosphoethanolamine; enzyme: choline/ethanolamine kinase (CK1); EC 2.7.1.82
5. O-Phosphoethanolamine + S-Adenosylmethionine => S-Adenosylhomocysteine + Hydrogen Ion + N-methylethanolamine phosphate; enzyme: phosphoethanolamine N-methyltransferase 1 (XPL1); EC 2.1.1.103
6. N-methylethanolamine phosphate + S-Adenosylmethionine => S-Adenosylhomocysteine + Hydrogen Ion + N-dimethylethanolamine phosphate; enzyme: phosphoethanolamine N-methyltransferase 1 (XPL1); EC 2.1.1.103
7. N-dimethylethanolamine phosphate + S-Adenosylmethionine => S-Adenosylhomocysteine + Hydrogen Ion + Phosphorylcholine; enzyme: phosphoethanolamine N-methyltransferase 1 (XPL1)
8. Water + Phosphorylcholine => Choline + Pyrophosphate; enzyme: phosphoethanolamine/phosphocholine phosphatase (PEPC1); EC 3.1.3.75
9. Choline + Adenosine triphosphate => Adenosine diphosphate + Phosphorylcholine; enzyme: choline/ethanolamine kinase (CK1)
10. Cytidine triphosphate + Phosphorylcholine => CDP-Choline + Pyrophosphate; enzyme: choline-phosphate cytidylyltransferase 1 (CCT1); EC 2.7.7.15
11. Cytidine triphosphate + Hydrogen Ion + N-dimethylethanolamine phosphate => CDP-N-dimethylethanolamine + Pyrophosphate; enzyme: choline-phosphate cytidylyltransferase 1 (CCT1); EC 2.7.7.-
12. Cytidine triphosphate + Hydrogen Ion + N-methylethanolamine phosphate => CDP-N-methylethanolamine + Pyrophosphate; enzyme: choline-phosphate cytidylyltransferase 1 (CCT1); EC 2.7.7.57
13. Cytidine triphosphate + O-Phosphoethanolamine => CDP-Ethanolamine + Pyrophosphate; enzyme: ethanolamine-phosphate cytidylyltransferase (PECT1); EC 2.7.7.14
14. Water + PE(20:1(13Z)/20:1(13Z)) => DG(20:1(13Z)/20:1(13Z)/0:0) + O-Phosphoethanolamine; enzyme: non-specific phospholipase C4 (NPC4)
15. DG(20:1(13Z)/20:1(13Z)/0:0) + CDP-Choline => Cytidine monophosphate + Hydrogen Ion + PC(20:1(13Z)/20:1(13Z)); enzyme: choline/ethanolaminephosphotransferase 1 (AAPT1); EC 2.7.8.2
16. Transport: PC(20:1(13Z)/20:1(13Z)) [Endoplasmic Reticulum] => PC(20:1(13Z)/20:1(13Z)) [Cytoplasm]
17. Water + PC(20:1(13Z)/20:1(13Z)) => Hydrogen Ion + Choline + PA(20:1(13Z)/20:1(13Z)); enzyme: phospholipase D alpha (PLDALPHA1)
18. Water + PC(20:1(13Z)/20:1(13Z)) => DG(20:1(13Z)/20:1(13Z)/0:0) + Phosphorylcholine; enzyme: non-specific phospholipase C4 (NPC4)
19. CDP-N-dimethylethanolamine + DG(20:1(13Z)/20:1(13Z)/0:0) => Cytidine monophosphate + PE-NMe2(20:1(13Z)/20:1(13Z)) + Hydrogen Ion; enzyme: choline/ethanolaminephosphotransferase 1 (AAPT1); EC 2.7.8.-
20. Transport: PE-NMe2(20:1(13Z)/20:1(13Z)) [Cytoplasm] => PE-NMe2(20:1(13Z)/20:1(13Z)) [Endoplasmic Reticulum]
21. PE-NMe2(20:1(13Z)/20:1(13Z)) + S-Adenosylmethionine => S-Adenosylhomocysteine + PC(20:1(13Z)/20:1(13Z)); enzyme: phosphatidyl-N-methylethanolamine N-methyltransferase (PLMT)
22. DG(20:1(13Z)/20:1(13Z)/0:0) + CDP-N-methylethanolamine => Cytidine monophosphate + PE-NMe(20:1(13Z)/20:1(13Z)) + Hydrogen Ion; enzyme: choline/ethanolaminephosphotransferase 1 (AAPT1); EC 2.7.8.-
23. Transport: PE-NMe(20:1(13Z)/20:1(13Z)) [Cytoplasm] => PE-NMe(20:1(13Z)/20:1(13Z)) [Endoplasmic Reticulum]
24. PE-NMe(20:1(13Z)/20:1(13Z)) + S-Adenosylmethionine => S-Adenosylhomocysteine + PE-NMe2(20:1(13Z)/20:1(13Z)); enzyme: phosphatidyl-N-methylethanolamine N-methyltransferase (PLMT)
25. CDP-Ethanolamine + DG(20:1(13Z)/20:1(13Z)/0:0) => Cytidine monophosphate + PE(20:1(13Z)/20:1(13Z)); enzyme: choline/ethanolaminephosphotransferase 1 (AAPT1)
26. Hydrogen Ion + L-Serine => Ethanolamine + Carbon dioxide; enzyme: serine decarboxylase (EMB1075); EC 4.1.1.-

References:
PMID 25966764, PMID 22024570, PMID 22791820, PMID 17189343, PMID 22303259, PMID 15147879, PMID 11461929, PMID 23995083